A KEGG organism pathway
Organism: Bacillus velezensis UCMB5113 (Prokaryotes > Bacteria > Bacilli > Bacillus)
Genes are placed on KEGG's reference pathway by orthology. The organism may not use every step.

[Genes]
BASU_16s_rRNA_1: ribosomal RNA 16S ribosomal RNA [K01977]
BASU_16s_rRNA_2: ribosomal RNA 16S ribosomal RNA [K01977]
BASU_16s_rRNA_3: ribosomal RNA 16S ribosomal RNA [K01977]
BASU_16s_rRNA_4: ribosomal RNA 16S ribosomal RNA [K01977]
BASU_16s_rRNA_5: ribosomal RNA 16S ribosomal RNA [K01977]
BASU_16s_rRNA_6: ribosomal RNA 16S ribosomal RNA [K01977]
BASU_16s_rRNA_7: ribosomal RNA 16S ribosomal RNA [K01977]
BASU_16s_rRNA_8: ribosomal RNA 16S ribosomal RNA [K01977]
BASU_16s_rRNA_9: ribosomal RNA 16S ribosomal RNA [K01977]
BASU_23s_rRNA_1: ribosomal RNA 23S ribosomal RNA [K01980]
BASU_23s_rRNA_10: ribosomal RNA 23S ribosomal RNA [K01980]
BASU_23s_rRNA_2: ribosomal RNA 23S ribosomal RNA [K01980]
BASU_23s_rRNA_3: ribosomal RNA 23S ribosomal RNA [K01980]
BASU_23s_rRNA_4: ribosomal RNA 23S ribosomal RNA [K01980]
BASU_23s_rRNA_5: ribosomal RNA 23S ribosomal RNA [K01980]
BASU_23s_rRNA_6: ribosomal RNA 23S ribosomal RNA [K01980]
BASU_23s_rRNA_7: ribosomal RNA 23S ribosomal RNA [K01980]
BASU_23s_rRNA_8: ribosomal RNA 23S ribosomal RNA [K01980]
BASU_23s_rRNA_9: ribosomal RNA 23S ribosomal RNA [K01980]
BASU_5s_rRNA_1: ribosomal RNA 5S ribosomal RNA [K01985]
BASU_5s_rRNA_10: ribosomal RNA 5S ribosomal RNA [K01985]
BASU_5s_rRNA_2: ribosomal RNA 5S ribosomal RNA [K01985]
BASU_5s_rRNA_3: ribosomal RNA 5S ribosomal RNA [K01985]
BASU_5s_rRNA_4: ribosomal RNA 5S ribosomal RNA [K01985]
BASU_5s_rRNA_5: ribosomal RNA 5S ribosomal RNA [K01985]
BASU_5s_rRNA_6: ribosomal RNA 5S ribosomal RNA [K01985]
BASU_5s_rRNA_7: ribosomal RNA 5S ribosomal RNA [K01985]
BASU_5s_rRNA_8: ribosomal RNA 5S ribosomal RNA [K01985]
BASU_5s_rRNA_9: ribosomal RNA 5S ribosomal RNA [K01985]
rpfA (BASU_2031): RNA degradation presenting factor (ribosomal protein S1 homolog) [K02945]
rpsB (BASU_1589): ribosomal protein S2 [K02967]
rpsC (BASU_0127): ribosomal protein S3 (BS3) [K02982]
rpsD (BASU_2607): ribosomal protein S4 (BS4) [K02986]
rpsE (BASU_0137): ribosomal protein S5 [K02988]
rpsF (BASU_3700): ribosomal protein S6 (BS9) [K02990]
rpsG (BASU_0116): ribosomal protein S7 (BS7) [K02992]
rpsH (BASU_0134): ribosomal protein S8 (BS8) [K02994]
rpsI (BASU_0155): ribosomal protein S9 [K02996]
rpsJ (BASU_0120): ribosomal protein S10 (BS13) [K02946]
rpsK (BASU_0146): ribosomal protein S11 (BS11) [K02948]
rpsL (BASU_0115): ribosomal protein S12 (BS12) [K02950]
rpsM (BASU_0145): ribosomal protein S13 [K02952]
rpsNB (BASU_0853): alternative ribosomal protein S14 [K02954]
rpsO (BASU_1608): ribosomal protein S15 (BS18) [K02956]
rpsP (BASU_1538): ribosomal protein S16 (BS17) [K02959]
rpsQ (BASU_0130): ribosomal protein S17 (BS16) [K02961]
rpsR (BASU_3698): ribosomal protein S18 [K02963]
rpsS (BASU_0125): ribosomal protein S19 (BS19) [K02965]
rpsT (BASU_2308): ribosomal protein S20 (BS20) [K02968]
rplA (BASU_0108): ribosomal protein L1 (BL1) [K02863]
rplB (BASU_0124): ribosomal protein L2 (BL2) [K02886]
rplC (BASU_0121): ribosomal protein L3 (BL3) [K02906]
rplD (BASU_0122): ribosomal protein L4 [K02926]
rplE (BASU_0133): ribosomal protein L5 (BL6) [K02931]
rplF (BASU_0135): ribosomal protein L6 (BL8) [K02933]
rplGB (BASU_0114): alternative ribosomal protein L7A [K07590]
rplI (BASU_3663): ribosomal protein L9 [K02939]
rplJ (BASU_0109): ribosomal protein L10 (BL5) [K02864]
rplK (BASU_0107): ribosomal protein L11 (BL11) [K02867]
rplL (BASU_0110): ribosomal protein L12 (BL9) [K02935]
rplM (BASU_0154): ribosomal protein L13 [K02871]
rplNA (BASU_0131): ribosomal protein L14 [K02874]
rplO (BASU_0140): ribosomal protein L15 [K02876]
rplP (BASU_0128): ribosomal protein L16 [K02878]
rplQ (BASU_0149): ribosomal protein L17 (BL15) [K02879]
rplR (BASU_0136): ribosomal protein L18 [K02881]
rplS (BASU_1543): ribosomal protein L19 [K02884]
rplT (BASU_2534): ribosomal protein L20 [K02887]
rplU (BASU_2445): ribosomal protein L21 (BL20) [K02888]
rplV (BASU_0126): ribosomal protein L22 (BL17) [K02890]
rplW (BASU_0123): ribosomal protein L23 [K02892]
rplX (BASU_0132): ribosomal protein L24 (BL23) [K02895]
ctc (BASU_0056): ribosomal protein Ctc, binding 5S RNA [K02897]
rpmA (BASU_2443): ribosomal protein L27 (BL24) [K02899]
rpmB (BASU_1521): ribosomal protein L28 [K02902]
rpmC (BASU_0129): ribosomal protein L29 [K02904]
rpmD (BASU_0138): ribosomal protein L30 (BL27) [K02907]
rpmEB (BASU_2712): ribosomal protein L31 [K02909]
rpmEA (BASU_3335): ribosomal protein L31 [K02909]
rpmI (BASU_2535): ribosomal protein L35 [K02916]

Name of this pathway: Ribosome - Bacillus velezensis UCMB5113
KEGG pathway bamn03010
Class: Genetic Information Processing > Translation
